Tyrosine metabolism in Streptococcus pneumoniae PCS125219
Subsystem of AGORA2 Streptococcus pneumoniae PCS125219, a genome-scale metabolic model of Streptococcus pneumoniae PCS125219, version 2.01. It holds 3 reactions and 6 genes.

1. prephenate dehydrogenase (PPND), EC 1.3.1.12
   Nicotinamide adenine dinucleotide + Prephenate -> 3-(4-hydroxyphenyl)pyruvate + Carbon dioxide + Nicotinamide adenine dinucleotide - reduced  (cytosol)
   Genes: 1159084.3.359_15.peg

2. Tyrosine Transaminase (TYRTA), EC 2.6.1.1, 2.6.1.5, 2.6.1.57, 2.6.1.9
   2-Oxoglutarate + L-tyrosine <-> 3-(4-hydroxyphenyl)pyruvate + L-glutamate  (cytosol)
   Genes: 1159084.3.1173_21.peg or 1159084.3.1195_21.peg or 1159084.3.2178_18.peg or 1159084.3.854_21.peg

3. PrephenateNADP+ oxidoreductase(decarboxylating) (PPND2), EC 1.3.1.13
   Nicotinamide adenine dinucleotide phosphate + Prephenate -> 3-(4-hydroxyphenyl)pyruvate + Carbon dioxide + Nicotinamide adenine dinucleotide phosphate - reduced  (cytosol)
   Genes: PCS125219_RS04860